One subsystem of DL (cumbof/muODE), a genome-scale metabolic model of an organism or community that the file does not name: 7 reactions and 2 genes.

1. GTP 7,8-8,9-dihydrolase, EC 3.5.4.16
   H2O + GTP → 2 H+ + Formate + 7,8-Dihydroneopterin 3'-triphosphate  (cytosol)
   Genes: CP102280_1_2438

2. formamidopyrimidine nucleoside triphosphate amidohydrolase, EC 3.5.4.16
   H2O + Formamidopyrimidine nucleoside triphosphate ⇌ H+ + Formate + 2,5-Diaminopyrimidine nucleoside triphosphate  (cytosol)
   Genes: CP102280_1_2438

3. 2,5-Diaminopyrimidine nucleoside triphosphate mutase, EC 3.5.4.16
   2,5-Diaminopyrimidine nucleoside triphosphate ⇌ 2,5-Diamino-6-(5'-triphosphoryl-3',4'-trihydroxy-2'-oxopentyl)- amino-4-oxopyrimidine  (cytosol)
   Genes: CP102280_1_2438

4. 2-Amino-4-hydroxy-6-(erythro-1,2,3-trihydroxypropyl) dihydropteridine triphosphate hydrolase, EC 3.5.4.16
   2,5-Diamino-6-(5'-triphosphoryl-3',4'-trihydroxy-2'-oxopentyl)- amino-4-oxopyrimidine → H2O + 7,8-Dihydroneopterin 3'-triphosphate  (cytosol)
   Genes: CP102280_1_2438

5. GTP 8,9-hydrolase, EC 3.5.4.16
   H2O + GTP → H+ + Formamidopyrimidine nucleoside triphosphate  (cytosol)
   Genes: CP102280_1_2438

6. ATP:2-amino-4-hydroxy-6-hydroxymethyl-7,8-dihydropteridine 6'-pyrophosphotransferase, EC 2.7.6.3
   ATP + 6-hydroxymethyl dihydropterin → H+ + AMP + 2-Amino-4-hydroxy-6-hydroxymethyl-7-8-dihydropteridinediphosphate  (cytosol)
   Genes: CP102280_1_2435

7. 2-amino-4-hydroxy-6-hydroxymethyldihydropteridine diphosphokinase, EC 2.7.6.3
   ATP + 2-amino-6-[1-hydroxyethyl]-7-methyl-7,8-dihydropterin → 2 H+ + AMP + [1-(2-amino-7-methyl-4-oxo-7,8-dihydro-3H-pteridin-6-yl)]ethyl diphosphate  (cytosol)
   Genes: CP102280_1_2435

Subsystem: 6-hydroxymethyl-dihydropterin diphosphate biosynthesis IV (Plasmodium)